One subsystem of E3R11 (sirno/niche_expansion_data), a genome-scale metabolic model of an organism or community that the file does not name: 14 reactions and 18 genes.
The model file names no subsystems; reactions are grouped by the subsystem or pathway that their identifiers have in BiGG, VMH, KEGG or MetaCyc, so a group may be only a fragment of its pathway.

- Acetate + ATP <=> Acetyl phosphate + ADP in the cytosol. Acetate kinase (EC 2.7.2.15), encoded by SEED_fig_6666666_304704_peg_3337.
- Acetyl-CoA + Phosphate <=> Acetyl phosphate + Coenzyme A in the cytosol. Phosphotransacetylase (EC 2.3.1.8), encoded by SEED_fig_6666666_304704_peg_3336.
- Acetate + ATP + Coenzyme A => Acetyl-CoA + AMP + Diphosphate in the cytosol. Acetyl-CoA synthetase (EC 6.2.1.1), encoded by SEED_fig_6666666_304704_peg_1239.
- Acetaldehyde + Coenzyme A + Nicotinamide adenine dinucleotide <=> Acetyl-CoA + H+ + Nicotinamide adenine dinucleotide - reduced in the cytosol. Acetaldehyde dehydrogenase (acetylating) (EC 1.2.1.10), encoded by SEED_fig_6666666_304704_peg_2114 or SEED_fig_6666666_304704_peg_3668.
- Acetyl-CoA + 2 H+ + 2 Nicotinamide adenine dinucleotide - reduced => Coenzyme A + Ethanol + 2 Nicotinamide adenine dinucleotide in the cytosol. Acetaldehyde dehydrogenase, encoded by SEED_fig_6666666_304704_peg_3668.
- Ethanol + Nicotinamide adenine dinucleotide <=> Acetaldehyde + H+ + Nicotinamide adenine dinucleotide - reduced in the cytosol. Alcohol dehydrogenase (ethanol) (EC 1.1.1.71), encoded by SEED_fig_6666666_304704_peg_1087 or SEED_fig_6666666_304704_peg_2479 or SEED_fig_6666666_304704_peg_3668.
- Acetaldehyde + H+ + Nicotinamide adenine dinucleotide - reduced => Ethanol + Nicotinamide adenine dinucleotide in the cytosol. Alcohol dehydrogenase  reverse rxn  acetaldehyde   ethanol (EC 1.1.1.71), encoded by SEED_fig_6666666_304704_peg_1087.
- Acetol + H+ + Nicotinamide adenine dinucleotide phosphate - reduced => (S)-Propane-1,2-diol + Nicotinamide adenine dinucleotide phosphate in the cytosol. Aldose reductase (acetol), no gene assigned.
- D-Lactate + Nicotinamide adenine dinucleotide <=> H+ + Nicotinamide adenine dinucleotide - reduced + Pyruvate in the cytosol. D-lactate dehydrogenase (EC 1.1.1.28), encoded by SEED_fig_6666666_304704_peg_2279 or SEED_fig_6666666_304704_peg_766.
- Coenzyme A + Pyruvate => Acetyl-CoA + Formate in the cytosol. Pyruvate formate lyase (EC 2.3.1.54), encoded by SEED_fig_6666666_304704_peg_2963 or SEED_fig_6666666_304704_peg_2966 or SEED_fig_6666666_304704_peg_3066 or (SEED_fig_6666666_304704_peg_2963 and SEED_fig_6666666_304704_peg_2966) or (SEED_fig_6666666_304704_peg_2966 and SEED_fig_6666666_304704_peg_3066) or (SEED_fig_6666666_304704_peg_2963 and SEED_fig_6666666_304704_peg_2966 and SEED_fig_6666666_304704_peg_3066).
- Coenzyme A + H+ + Pyruvate + Flavodoxin (oxidized) - obsolete => Acetyl-CoA + CO2 + Flavodoxin (reduced) - obsolete in the cytosol. Pyruvate flavodoxin oxidoreductase (EC 1.2.7.-, 1.2.7.1), encoded by SEED_fig_6666666_304704_peg_1310 or SEED_fig_6666666_304704_peg_4179 or SEED_fig_6666666_304704_peg_4425 or SEED_fig_6666666_304704_peg_903.
- Coenzyme A + 2 Flavodoxin semi oxidized + Pyruvate => Acetyl-CoA + CO2 + 2 Flavodoxin reduced + H+ in the cytosol. Pyruvate synthase, encoded by SEED_fig_6666666_304704_peg_4179 or SEED_fig_6666666_304704_peg_903.
- ATP [cytosol] + H2O [cytosol] + Sodium [cytosol] => ADP [cytosol] + H+ [cytosol] + Phosphate [cytosol] + Sodium [extracellular space]. Sodium transport out via ABC system (EC 3.6.3.15, 3.6.3.7), encoded by SEED_fig_6666666_304704_peg_4192.
- H+ + Oxaloacetate => CO2 + Pyruvate in the cytosol. Oxaloacetate decarboxylase (EC 4.1.1.3), encoded by SEED_fig_6666666_304704_peg_765.

Genes: SEED_fig_6666666_304704_peg_2114, SEED_fig_6666666_304704_peg_3668, SEED_fig_6666666_304704_peg_3337, SEED_fig_6666666_304704_peg_1239, SEED_fig_6666666_304704_peg_1087, SEED_fig_6666666_304704_peg_2479, SEED_fig_6666666_304704_peg_2279, SEED_fig_6666666_304704_peg_766, SEED_fig_6666666_304704_peg_4192, SEED_fig_6666666_304704_peg_765, SEED_fig_6666666_304704_peg_2963, SEED_fig_6666666_304704_peg_2966, SEED_fig_6666666_304704_peg_3066, SEED_fig_6666666_304704_peg_1310, SEED_fig_6666666_304704_peg_4179, SEED_fig_6666666_304704_peg_4425, SEED_fig_6666666_304704_peg_903, SEED_fig_6666666_304704_peg_3336

Subsystem: Pyruvate metabolism